Clostridium beijerincki beijerinckii NCIMB 8052 SEED model (ModelSEED/ProjectNotebooks): Common Pathway For Synthesis of Aromatic Compounds (DAHP synthase to chorismate)
Organism: an organism or community that the file does not name
7 reactions and 11 genes.

reaction | equation | compartment | EC | gene rule | PMID
Phosphoenolpyruvate:D-erythrose-4-phosphate | H2O + Phosphoenolpyruvate + D-Erythrose4-phosphate => Phosphate + H+ + DAHP | cytosol | 2.5.1.54 | (peg.2406) or (peg.4488 and peg.4492) or (peg.4492 and peg.4496) or (peg.688) | -
2-Dehydro-3-deoxy-D-arabino-heptonate 7-phosphate phosphate-lyase | DAHP => Phosphate + H+ + 5-Dehydroquinate | cytosol | 4.2.3.4 | peg.4495 | -
3-Dehydroquinate hydro-lyase | 5-Dehydroquinate => H2O + 3-Dehydroshikimate | cytosol | 4.2.1.10 | peg.4489 | -
Shikimate:NADP+ 5-oxidoreductase | NADP + Shikimate <=> NADPH + H+ + 3-Dehydroshikimate | cytosol | 1.1.1.25 | peg.4491 | -
ATP:shikimate 3-phosphotransferase | ATP + Shikimate <=> ADP + 3-phosphoshikimate | cytosol | 2.7.1.71 | peg.4490 | -
Phosphoenolpyruvate:3-phosphoshikimate | Phosphoenolpyruvate + 3-phosphoshikimate <=> Phosphate + H+ + 5-O--1-Carboxyvinyl-3-phosphoshikimate | cytosol | 2.5.1.19 | peg.4494 | -
5-O-(1-Carboxyvinyl)-3-phosphoshikimate phosphate-lyase | 5-O--1-Carboxyvinyl-3-phosphoshikimate => Phosphate + H+ + Chorismate | cytosol | 4.2.3.5 | peg.4493 | -

Genes: peg.4494, peg.4495, peg.2406, peg.4488, peg.4492, peg.4496, peg.688, peg.4490, peg.4491, peg.4489, peg.4493